Tryptophan metabolism in Ralstonia pickettii 12D
Subsystem of AGORA2 Ralstonia pickettii 12D, a genome-scale metabolic model of Ralstonia pickettii 12D, version 2.01. It holds 12 reactions and 18 genes.

- 2 Acetyl-CoA ⇌ Acetoacetyl-CoA + CoA in the cytosol. Acetyl Coenzyme A C-Acetyltransferase (EC 2.3.1.9), encoded by (RPIC12D_RS02145 or RPIC12D_RS07945 or RPIC12D_RS19275 or RPIC12D_RS07970 or RPIC12D_RS00660 or RPIC12D_RS07455 or RPIC12D_RS01815) or (RPIC12D_RS07970 or RPIC12D_RS01815 or RPIC12D_RS10395 or RPIC12D_RS02145 or RPIC12D_RS07945 or RPIC12D_RS19275).
- chorismate + L-glutamine → anthranilate + L-glutamate + H+ + Pyruvate in the cytosol. anthranilate synthase (EC 4.1.3.27), encoded by RPIC12D_RS13820 and RPIC12D_RS13815.
- anthranilate + 5-Phospho-alpha-D-ribose 1-diphosphate → Diphosphate + N-(5-Phospho-D-ribosyl)anthranilate in the cytosol. anthranilate phosphoribosyltransferase (EC 2.4.2.18), encoded by RPIC12D_RS13830.
- N-(5-Phospho-D-ribosyl)anthranilate ⇌ 1-(2-Carboxyphenylamino)-1-deoxy-D-ribulose 5-phosphate in the cytosol. phosphoribosylanthranilate isomerase (EC 5.3.1.24), encoded by RPIC12D_RS09135.
- 1-(2-Carboxyphenylamino)-1-deoxy-D-ribulose 5-phosphate + H+ → C-(3-Indolyl)-glycerol 3-phosphate + CO2 + H2O in the cytosol. indole-3-glycerol-phosphate synthase (EC 4.1.1.48), encoded by RPIC12D_RS13835.
- C-(3-Indolyl)-glycerol 3-phosphate + L-serine → Glyceraldehyde 3-phosphate + H2O + L-tryptophan in the cytosol. tryptophan synthase (indoleglycerol phosphate) (EC 4.2.1.20), encoded by RPIC12D_RS09130 and RPIC12D_RS09120.
- C-(3-Indolyl)-glycerol 3-phosphate ⇌ Glyceraldehyde 3-phosphate + Indole in the cytosol. (1S,2R)-1-C-(indol-3-yl)glycerol 3-phosphate (EC 4.2.1.20), encoded by RPIC12D_RS09120 and RPIC12D_RS09130.
- Indole + L-serine → H2O + L-tryptophan in the cytosol. tryptophan synthase (indole) (EC 4.2.1.122, 4.2.1.20), encoded by RPIC12D_RS09120 and RPIC12D_RS09130.
- O2 + L-tryptophan → N-formyl-L-kynurenine in the cytosol. L-Tryptophan:Oxygen 2, 3-Oxidoreductase (Decyclizing) (EC 1.13.11.11, 1.13.11.52), encoded by RPIC12D_RS03860.
- N-formyl-L-kynurenine + H2O → L-kynurenine + Formate + H+ in the cytosol. N-Formyl-L-Kynurenine Amidohydrolase (EC 3.5.1.9), encoded by RPIC12D_RS03870.
- chorismate + Ammonium → anthranilate + H2O + H+ + Pyruvate in the cytosol. anthranilate synthase 2 (EC 4.1.3.27), encoded by RPIC12D_RS13820 and RPIC12D_RS13815.
- H2O + 3-hydroxy-L-kynurenine → 3-hydroxyanthranilate + L-alanine in the cytosol. 3-Hydroxy-L-Kynurenine Hydrolase (EC 3.7.1.3), encoded by RPIC12D_RS03865.